Glyoxylate and dicarboxylate metabolism in Hydrogenobaculum sp. (strain Y04AAS1)
Subsystem of Path2Models BMID000000140600, a genome-scale metabolic model of Hydrogenobaculum sp. (strain Y04AAS1). It holds 17 reactions and 20 genes.
The model assigns no subsystems; reactions are grouped by the KEGG pathway of their KEGG reaction, so a group may be only a fragment of its pathway. Arrows are two-way because the pipeline did not curate directions.

reaction | equation | compartment | EC | gene rule | PMID
MNXR30609_i: isocitrate hydro-lyase (cis-aconitate-forming) | H2O + cis-aconitate(3-) <=> isocitrate(3-) | intracellular | 4.2.1.3 | HY04AAS1_0606 | -
MNXR443_i: citrate hydro-lyase (cis-aconitate-forming) | H2O + cis-aconitate(3-) <=> citrate | intracellular | 4.2.1.3, 4.2.1.4 | HY04AAS1_0606 or MetaCyc_GH30_624_MONOMER | -
MNXR1298_i: acetyl-CoA:oxaloacetate C-acetyltransferase (thioester-hydrolysing) | H2O + acetyl-CoA(4-) + oxaloacetate <=> H(+) + CoA + citrate | intracellular | 2.3.3.1, 2.3.3.3, 4.1.3.7 | MetaCyc_GH30_1426_MONOMER | -
MNXR32767_i: L-Glutamate:ammonia ligase (ADP-forming) | H(+) + L-glutamine zwitterion + ADP + phosphate <=> NH4(+) + ATP + L-glutamate | intracellular | 6.3.1.2 | HY04AAS1_0131 or MetaCyc_GH30_139_MONOMER | -
MNXR35431_i: L-glutamate:ferredoxin oxidoreductase (transaminating) | 2 H(+) + 2 reduced ferredoxin + 2-oxoglutarate + L-glutamine zwitterion <=> 2 oxidized ferredoxin + 2 L-glutamate | intracellular | 1.4.7.1 | MetaCyc_GH30_1106_MONOMER or MetaCyc_GH30_1246_MONOMER | -
MNXR2758_i: glycine synthase | glycine + (6S)-5,6,7,8-tetrahydrofolate + NAD(+) <=> NADH(2-) + CO(2) + NH4(+) + (6R)-5,10-methylenetetrahydrofolate | intracellular | 1.4.4.2, 1.8.1.4, 2.1.2.10 | HY04AAS1_1073 or HY04AAS1_1076 or HY04AAS1_1363 or MetaCyc_GH30_344_MONOMER | -
MNXR2619_i: 5,10-Methylenetetrahydrofolate:glycine hydroxymethyltransferase | (6R)-5,10-methylenetetrahydrofolate + H2O + glycine <=> L-serine + (6S)-5,6,7,8-tetrahydrofolate | intracellular | 2.1.2.1 | HY04AAS1_0499 or MetaCyc_GH30_516_MONOMER | -
MNXR5465_i: L-Serine:glyoxylate aminotransferase | L-serine + glyoxylate <=> glycine + 3-hydroxypyruvate | intracellular | 2.6.1.45 | HY04AAS1_0499 | -
MNXR2317_i: 10-Formyltetrahydrofolate amidohydrolase | H2O + 10-formyltetrahydrofolate(2-) <=> H(+) + formate + (6S)-5,6,7,8-tetrahydrofolate | intracellular | 3.5.1.10 | MetaCyc_GH30_1299_MONOMER | -
MNXR3464_i: (S)-malate:NAD+ oxidoreductase | H(+) + NADH(2-) + oxaloacetate <=> NAD(+) + (S)-malate | intracellular | 1.1.1.299, 1.1.1.37, 1.1.1.38 | HY04AAS1_0605 or MetaCyc_GH30_200_MONOMER | -
MNXR2759_i: Glycolate:NAD+ oxidoreductase | H(+) + NADH(2-) + glyoxylate <=> glycolate + NAD(+) | intracellular | 1.1.1.26, 1.1.1.29, 1.1.1.79 | HY04AAS1_0525 or HY04AAS1_1167 | -
MNXR2764_i: Glycolate:oxygen 2-oxidoreductase | hydrogen peroxide + glyoxylate <=> glycolate + dioxygen | intracellular | 1.1.3.-, 1.1.3.15 | HY04AAS1_0525 or HY04AAS1_1167 | -
MNXR4193_i: 2-Phosphoglycolate phosphohydrolase | H2O + 2-phosphonatoglycolate(3-) <=> glycolate + phosphate | intracellular | 3.1.3.18 | HY04AAS1_1367 | -
MNXR2760_i: glycolate:NADP+ oxidoreductase | H(+) + NADPH + glyoxylate <=> glycolate + NADP(+) | intracellular | 1.1.1.26, 1.1.1.79 | HY04AAS1_0525 or HY04AAS1_1167 | -
MNXR56637_i: glycolate:acceptor 2-oxidoreductase | AH2 + glyoxylate <=> glycolate + an oxidized electron acceptor | intracellular | 1.1.99.14 | HY04AAS1_0525 or HY04AAS1_1167 | -
MNXR13127_i: D-Ribulose 1,5-bisphosphate oxygenase | 2 H(+) + 3-phospho-D-glycerate + 2-phosphonatoglycolate(3-) <=> D-ribulose 1,5-bisphosphate(4-) + dioxygen | intracellular | 4.1.1.-, 4.1.1.39 | HY04AAS1_1199 | -
MNXR1045_i: hydrogen-peroxide:hydrogen-peroxide oxidoreductase | 2 H2O + dioxygen <=> 2 hydrogen peroxide | intracellular | 1.11.1.21, 1.11.1.6 | - | -